Pflur_iSB1139 (auz107/DS_Lab): 4-hydroxymandelate Degradation
Organism: an organism or community that the file does not name
3 reactions and 2 genes.

1. putative mandelate racemase (ENZRXN3EM_1160), EC 5.1.2.2
   (S)-4-Hydroxymandelate <=> (R)-4-Hydroxymandelate  (cytoplasm)
   Genes: 1_PFLU2277

2. putative mandelate racemase (ENZRXN3EM_1161), EC 5.1.2.2
   (S)-mandelate <=> (R)-mandelate  (cytoplasm)
   Genes: 1_PFLU2277

3. NAD+-benzaldehyde dehydrogenase (ENZRXN3EM_1672), EC 1.2.1.28
   4-hydroxybenzaldehyde + NAD+ <=> NADH + p-hydroxybenzoate  (cytoplasm)
   Genes: 1_PFLU3306